Citrate cycle (TCA cycle) in Chitinophaga pinensis (strain ATCC 43595 / DSM 2588 / NCIB 11800 / UQM 2034)
Subsystem of Path2Models BMID000000140524, a genome-scale metabolic model of Chitinophaga pinensis (strain ATCC 43595 / DSM 2588 / NCIB 11800 / UQM 2034). It holds 26 reactions and 38 genes.
The model assigns no subsystems; reactions are grouped by the KEGG pathway of their KEGG reaction, so a group may be only a fragment of its pathway. Arrows are two-way because the pipeline did not curate directions.

1. oxalosuccinate carboxy-lyase (2-oxoglutarate-forming), EC 1.1.1.41, 1.1.1.42, 4.1.1.-
   H(+) + oxalatosuccinate(3-) <-> CO(2) + 2-oxoglutarate  (intracellular)
   Genes: Cpin_6591 or Cpin_6592 or MetaCyc_GHYR_6684_MONOMER

2. 2-oxoglutarate:ferredoxin oxidoreductase (decarboxylating), EC 1.2.7.3
   2 H(+) + CO(2) + 2 reduced ferredoxin + succinyl-CoA(5-) <-> CoA + 2 oxidized ferredoxin + 2-oxoglutarate  (intracellular)
   Genes: Cpin_1031 or Cpin_1154 or Cpin_2331 or Cpin_6126 or Cpin_6263 or Cpin_6839 or Cpin_6840 or Cpin_7124

3. R00621, EC 1.2.4.2
   2 H(+) + 2-oxoglutarate + Thiamine diphosphate <-> CO(2) + 3-Carboxy-1-hydroxypropyl-ThPP  (intracellular)
   Genes: Cpin_6126 or Cpin_6840 or Cpin_1031 or Cpin_1154 or Cpin_2331 or Cpin_6263 or Cpin_6839 or Cpin_7124

4. R03316, EC 1.2.4.2
   [Dihydrolipoyllysine-residue succinyltransferase] S-succinyldihydrolipoyllysine + Thiamine diphosphate <-> 3-Carboxy-1-hydroxypropyl-ThPP + Enzyme N6-(lipoyl)lysine  (intracellular)
   Genes: Cpin_6126 or Cpin_6840 or Cpin_1031 or Cpin_1154 or Cpin_2331 or Cpin_6263 or Cpin_6839 or Cpin_7124

5. R03270, EC 1.2.4.1
   H(+) + [Dihydrolipoyllysine-residue acetyltransferase] S-acetyldihydrolipoyllysine + Thiamine diphosphate <-> 2-Hydroxyethyl-ThPP + Enzyme N6-(lipoyl)lysine  (intracellular)
   Genes: Cpin_5455 or Cpin_6441 or Cpin_6263 or Cpin_7085 or Cpin_7124

6. pyruvate:thiamin diphosphate acetaldehydetransferase (decarboxylating), EC 1.2.4.1, 2.2.1.6, 4.1.1.1
   H(+) + H(+) + pyruvate + Thiamine diphosphate <-> CO(2) + 2-Hydroxyethyl-ThPP  (intracellular)
   Genes: Cpin_5455 or Cpin_6441 or Cpin_1921 or Cpin_1922 or Cpin_6128 or Cpin_6263 or Cpin_7085 or Cpin_7124 or MetaCyc_GHYR_5535_MONOMER

7. ATP:oxaloacetate carboxy-lyase (transphosphorylating;phosphoenolpyruvate-forming), EC 4.1.1.49
   CO(2) + ADP + phosphoenolpyruvate <-> ATP + oxaloacetate  (intracellular)
   Genes: Cpin_6930 or Cpin_1471 or MetaCyc_GHYR_7026_MONOMER

8. acetyl-CoA:oxaloacetate C-acetyltransferase (thioester-hydrolysing), EC 2.3.3.1, 2.3.3.3, 4.1.3.7
   H2O + acetyl-CoA(4-) + oxaloacetate <-> H(+) + CoA + citrate  (intracellular)
   Genes: Cpin_6916 or MetaCyc_GHYR_7012_MONOMER

9. citrate hydro-lyase (cis-aconitate-forming), EC 4.2.1.3, 4.2.1.4
   H2O + cis-aconitate(3-) <-> citrate  (intracellular)
   Genes: Cpin_2016 or Cpin_2074 or MetaCyc_GHYR_2070_MONOMER or MetaCyc_GHYR_2129_MONOMER

10. acetyl-CoA:oxaloacetate C-acetyltransferase [(pro-S)-carboxymethyl-forming, ADP-phosphorylating], EC 2.3.3.8, 4.1.3.6
   CoA + citrate + ATP <-> acetyl-CoA(4-) + oxaloacetate + ADP + phosphate  (intracellular)
   Genes: Cpin_6916

11. acetyl-CoA:enzyme N6-(dihydrolipoyl)lysine S-acetyltransferase, EC 2.3.1.12
   dihydrolipoylprotein + acetyl-CoA(4-) <-> CoA + [Dihydrolipoyllysine-residue acetyltransferase] S-acetyldihydrolipoyllysine  (intracellular)
   Genes: Cpin_7085 or Cpin_5455 or Cpin_6263 or Cpin_6441 or Cpin_7124

12. pyruvate:ferredoxin 2-oxidoreductase (CoA-acetylating), EC 1.2.7.-, 1.2.7.1
   H(+) + CO(2) + reduced ferredoxin + acetyl-CoA(4-) <-> CoA + oxidized ferredoxin + pyruvate  (intracellular)
   Genes: Cpin_5455 or Cpin_6263 or Cpin_6441 or Cpin_7085 or Cpin_7124

13. Pyruvate:carbon-dioxide ligase (ADP-forming), EC 6.4.1.1
   pyruvate + ATP + bicarbonate <-> H(+) + oxaloacetate + ADP + phosphate  (intracellular)

14. (S)-malate:NAD+ oxidoreductase, EC 1.1.1.299, 1.1.1.37, 1.1.1.38
   H(+) + NADH(2-) + oxaloacetate <-> NAD(+) + (S)-malate  (intracellular)
   Genes: Cpin_1656 or MetaCyc_GHYR_1701_MONOMER

15. (S)-malate hydro-lyase (fumarate-forming), EC 4.2.1.2
   H2O + fumarate(2-) <-> (S)-malate  (intracellular)
   Genes: Cpin_0238 or MetaCyc_GHYR_245_MONOMER

16. enzyme N6-(dihydrolipoyl)lysine:NAD+ oxidoreductase, EC 1.8.1.4
   H(+) + NADH(2-) + Enzyme N6-(lipoyl)lysine <-> dihydrolipoylprotein + NAD(+)  (intracellular)
   Genes: Cpin_6263 or Cpin_7124 or Cpin_1031 or Cpin_1154 or Cpin_2331 or Cpin_6126 or Cpin_6839 or Cpin_6840 or Cpin_0808 or Cpin_1538 or Cpin_5455 or Cpin_6441 or Cpin_7085

17. succinyl-CoA:enzyme N6-(dihydrolipoyl)lysine S-succinyltransferase, EC 2.3.1.61
   dihydrolipoylprotein + succinyl-CoA(5-) <-> CoA + [Dihydrolipoyllysine-residue succinyltransferase] S-succinyldihydrolipoyllysine  (intracellular)
   Genes: Cpin_2331 or Cpin_6839 or Cpin_1031 or Cpin_1154 or Cpin_6126 or Cpin_6263 or Cpin_6840 or Cpin_7124

18. Isocitrate:NAD+ oxidoreductase (decarboxylating), EC 1.1.1.286, 1.1.1.41
   NAD(+) + isocitrate(3-) <-> NADH(2-) + CO(2) + 2-oxoglutarate  (intracellular)
   Genes: Cpin_6591 or Cpin_6592

19. GTP:oxaloacetate carboxy-lyase (adding GTP;phosphoenolpyruvate-forming), EC 4.1.1.32
   H(+) + oxaloacetate + GTP <-> CO(2) + GDP(2-) + phosphoenolpyruvate  (intracellular)
   Genes: Cpin_1471 or Cpin_6930

20. ITP:oxaloacetate carboxy-lyase (adding ITP; phosphoenolpyruvate-forming), EC 4.1.1.32, 4.1.1.49
   H(+) + CO(2) + phosphoenolpyruvate + IDP <-> ITP(3-) + oxaloacetate  (intracellular)
   Genes: Cpin_1471 or Cpin_6930

21. Succinate:CoA ligase (IDP-forming), EC 6.2.1.4
   H(+) + phosphate + IDP + succinyl-CoA(5-) <-> CoA + succinate(2-) + ITP(3-)  (intracellular)
   Genes: Cpin_1213 or Cpin_6602

22. Succinate:CoA ligase (ADP-forming), EC 6.2.1.4, 6.2.1.5
   ADP + phosphate + succinyl-CoA(5-) <-> CoA + succinate(2-) + ATP  (intracellular)
   Genes: Cpin_1213 or Cpin_6602

23. Succinate:CoA ligase (GDP-forming), EC 6.2.1.4
   H(+) + CoA + succinate(2-) + GTP <-> GDP(2-) + phosphate + succinyl-CoA(5-)  (intracellular)
   Genes: Cpin_1213 or Cpin_6602

24. Succinate:ubiquinone oxidoreductase, EC 1.3.5.1
   succinate(2-) + Ubiquinone <-> Ubiquinol + fumarate(2-)  (intracellular)
   Genes: Cpin_6534 or Cpin_6535 or Cpin_6536

25. Isocitrate:NADP+ oxidoreductase, EC 1.1.1.42
   H(+) + oxalatosuccinate(3-) + NADPH <-> NADP(+) + isocitrate(3-)  (intracellular)
   Genes: Cpin_6591 or Cpin_6592

26. isocitrate hydro-lyase (cis-aconitate-forming), EC 4.2.1.3
   H2O + cis-aconitate(3-) <-> isocitrate(3-)  (intracellular)
   Genes: Cpin_2016 or Cpin_2074

Genes: Cpin_5455, Cpin_6441, Cpin_1921, Cpin_1922, Cpin_6128, Cpin_6263, Cpin_7085, Cpin_7124, MetaCyc_GHYR_5535_MONOMER, Cpin_1031, Cpin_1154, Cpin_2331, Cpin_6126, Cpin_6839, Cpin_6840, Cpin_0808, Cpin_1538, Cpin_6930, Cpin_1471, MetaCyc_GHYR_7026_MONOMER, Cpin_1213, Cpin_6602, Cpin_6591, Cpin_6592, MetaCyc_GHYR_6684_MONOMER, Cpin_0238, MetaCyc_GHYR_245_MONOMER, Cpin_2016, Cpin_2074, MetaCyc_GHYR_2070_MONOMER, MetaCyc_GHYR_2129_MONOMER, Cpin_6916, MetaCyc_GHYR_7012_MONOMER, Cpin_1656, MetaCyc_GHYR_1701_MONOMER, Cpin_6534, Cpin_6535, Cpin_6536